AGORA2 Streptococcus mutans NVAB: Tryptophan metabolism
Organism: Streptococcus mutans NVAB
15 reactions and 15 genes.

1. 5-Hydroxy-L-Tryptophan Decarboxy-Lyase, EC 4.1.1.28
   5-hydroxy-L-tryptophan + H+ → CO2 + Serotonin  (cytosol)
   Genes: ppc [WP_002266077.1] or SMU53_RS04955
   MetaNetX MNXR95078

2. 5-Hydroxykynurenamine Decarboxy-Lyase, EC 4.1.1.28
   5-hydroxykynurenine + H+ → 5-Hydroxykynurenamine + CO2  (cytosol)
   Genes: SMU53_RS04955 or ppc [WP_002266077.1]
   MetaNetX MNXR279

3. Acetyl Coenzyme A C-Acetyltransferase, EC 2.3.1.9
   2 Acetyl-CoA ⇌ Acetoacetyl-CoA + CoA  (cytosol)
   Rhea 21039; KEGG R00238; MetaNetX MNXR95194

4. anthranilate synthase, EC 4.1.3.27
   chorismate + L-glutamine → anthranilate + L-glutamate + H+ + Pyruvate  (cytosol)
   Genes: 857140.3.1619_1.peg
   MetaNetX MNXR32743

5. anthranilate phosphoribosyltransferase, EC 2.4.2.18
   anthranilate + 5-Phospho-alpha-D-ribose 1-diphosphate → Diphosphate + N-(5-Phospho-D-ribosyl)anthranilate  (cytosol)
   Genes: 857140.3.1617_5.peg
   MetaNetX MNXR68365

6. phosphoribosylanthranilate isomerase, EC 5.3.1.24
   N-(5-Phospho-D-ribosyl)anthranilate ⇌ 1-(2-Carboxyphenylamino)-1-deoxy-D-ribulose 5-phosphate  (cytosol)
   Genes: 857140.3.1615_6.peg
   MetaNetX MNXR4422

7. indole-3-glycerol-phosphate synthase, EC 4.1.1.48
   1-(2-Carboxyphenylamino)-1-deoxy-D-ribulose 5-phosphate + H+ → C-(3-Indolyl)-glycerol 3-phosphate + CO2 + H2O  (cytosol)
   Genes: 857140.3.1616_9.peg
   MetaNetX MNXR3091

8. tryptophan synthase (indoleglycerol phosphate), EC 4.2.1.20
   C-(3-Indolyl)-glycerol 3-phosphate + L-serine → Glyceraldehyde 3-phosphate + H2O + L-tryptophan  (cytosol)
   Genes: 857140.3.1613_10.peg or 857140.3.1614_11.peg
   MetaNetX MNXR7565

9. (1S,2R)-1-C-(indol-3-yl)glycerol 3-phosphate, EC 4.2.1.20
   C-(3-Indolyl)-glycerol 3-phosphate ⇌ Glyceraldehyde 3-phosphate + Indole  (cytosol)
   Genes: SMU53_RS01485 and SMU53_RS01490
   MetaNetX MNXR9546

10. tryptophan synthase (indole), EC 4.2.1.122, 4.2.1.20
   Indole + L-serine → H2O + L-tryptophan  (cytosol)
   Genes: SMU53_RS01490 and SMU53_RS01485

11. L-Tryptophan Decarboxy-Lyase, EC 4.1.1.28
   H+ + L-tryptophan → CO2 + Tryptamine  (cytosol)
   Genes: SMU53_RS04955 or ppc [WP_002266077.1]
   Rhea 30342; KEGG R00685; MetaNetX MNXR101250

12. anthranilate synthase 2, EC 4.1.3.27
   chorismate + Ammonium → anthranilate + H2O + H+ + Pyruvate  (cytosol)
   Genes: SMU53_RS01460 and SMU53_RS01465
   MetaNetX MNXR81688

13. 5-(2-Formylethyl)-4,6-dihydroxypicolinate: NADP+ Oxidoreductase
   5-(beta-Formylethyl)-4,6-dihydroxypicolinate + H2O + NADP+ ⇌ 5-(beta-Carboxyethyl)-4,6-dihydroxypicolinate + 2 H+ + NADPH  (cytosol)
   Genes: SMU53_RS06410 or I6L88_RS04405 [WP_002263802.1]

14. 5-(2-Formylethyl)-4,6-dihydroxypicolinate: NAD+ Oxidoreductase
   5-(beta-Formylethyl)-4,6-dihydroxypicolinate + H2O + NAD+ ⇌ 5-(beta-Carboxyethyl)-4,6-dihydroxypicolinate + 2 H+ + NADH  (cytosol)
   Genes: I6L88_RS04405 [WP_002263802.1] or SMU53_RS06410

15. 3-Hydroxy-L-glutamate 1-carboxy-lyase
   3-Hydroxy-L-glutamate + H+ ⇌ 4-Amino-3-hydroxybutanoate + CO2  (cytosol)
   Genes: SMU53_RS02775